Pathway: Oxidative phosphorylation - Colwellia sp. Arc7-D
KEGG pathway cola00190
Organism: Colwellia sp. Arc7-D (Prokaryotes > Bacteria > other Gammaproteobacteria > Colwellia)
Projected from a reference pathway through KEGG orthologs, so not all of it need apply to this organism.
Only part of this genome's gene assignments is listed here.
Class: Metabolism > Energy metabolism

Reactions
Succinate + Quinone => Fumarate + Hydroquinone. Quinone + Succinate <=> Hydroquinone + Fumarate (R02164, EC 1.3.5.1). Catalysed by succinate dehydrogenase flavoprotein subunit: DBO93_07330; succinate dehydrogenase iron-sulfur subunit: sdhB (DBO93_07335); succinate dehydrogenase cytochrome b subunit: sdhC (DBO93_07320); succinate dehydrogenase membrane anchor subunit: sdhD (DBO93_07325).

Other genes on the map
ccoN (DBO93_06185): cytochrome c oxidase cbb3-type subunit I [K00404; EC 7.1.1.9]
ccoO (DBO93_06180): cytochrome c oxidase cbb3-type subunit II [K00405]
ccoP (DBO93_06170): cytochrome c oxidase cbb3-type subunit III [K00406]
petA (DBO93_16605): ubiquinol-cytochrome c reductase iron-sulfur subunit [K00411; EC 7.1.1.8]
DBO93_02460: cytochrome ubiquinol oxidase subunit I [K00425; EC 7.1.1.7]
DBO93_18590: F0F1 ATP synthase subunit A [K02108]
DBO93_18580: F0F1 ATP synthase subunit B [K02109]
DBO93_18585: F0F1 ATP synthase subunit C [K02110]
atpA (DBO93_18570): F-type H+/Na+-transporting ATPase subunit alpha [K02111; EC 7.1.2.2, 7.2.2.1]
atpD (DBO93_18560): F-type H+/Na+-transporting ATPase subunit beta [K02112; EC 7.1.2.2, 7.2.2.1]
atpC (DBO93_18555): F-type H+-transporting ATPase subunit epsilon [K02114]
DBO93_18565: F0F1 ATP synthase subunit gamma [K02115]
DBO93_00550: cytochrome B [K02259; EC 1.17.99.9]
ctaD (DBO93_00520): cytochrome c oxidase subunit I [K02274; EC 7.1.1.9]
coxB (DBO93_00515): cytochrome c oxidase subunit II [K02275; EC 7.1.1.9]

Modules complete in this genome
Cytochrome c oxidase, cbb3-type (M00156)
Succinate dehydrogenase, prokaryotes (M00149)
Cytochrome bc1 complex respiratory unit (M00151)
Cytochrome c oxidase, prokaryotes (M00155)
F-type ATPase, prokaryotes and chloroplasts (M00157)
